One subsystem of Roseibium_suaedae (AuReMe/HoloInteract), a genome-scale metabolic model of Roseibium suaedae: 6 reactions and 8 genes.

- UDP-N-acetyl-α-D-glucosamine + a (3R)-3-hydroxytetradecanoyl-[acp] => UDP-3-O-[(3R)-3-hydroxymyristoyl]-N-acetyl-α-D-glucosamine + a soluble [acyl-carrier protein] in the cytosol. acyl-ACP--UDP-N-acetylglucosamine O-acyltransferase, encoded by BUA94_RS21805.
- UDP-3-O-[(3R)-3-hydroxymyristoyl]-N-acetyl-α-D-glucosamine + H2O => UDP-3-O-[(3R)-3-hydroxymyristoyl]-α-D-glucosamine + acetate in the cytosol. UDP-3-O-acyl-N-acetylglucosamine deacetylase, encoded by BUA94_RS10395.
- a (3R)-3-hydroxytetradecanoyl-[acp] + UDP-3-O-[(3R)-3-hydroxymyristoyl]-α-D-glucosamine => UDP-2-N,3-O-bis[(3R)-3-hydroxytetradecanoyl]-α-D-glucosamine + a soluble [acyl-carrier protein] + H+ in the cytosol. UDP-3-O-(3-hydroxymyristoyl)glucosamine N-acyltransferase, encoded by BUA94_RS21795.
- lipid X (E. coli) + UDP-2-N,3-O-bis[(3R)-3-hydroxytetradecanoyl]-α-D-glucosamine => lipid A disaccharide (E. coli) + UDP + H+ in the cytosol. lipid-A-disaccharide synthase, encoded by (BUA94_RS21560) or (BUA94_RS21815).
- lipid A disaccharide (E. coli) + ATP => lipid IVA (E. coli) + ADP + H+ in the cytosol. tetraacyldisaccharide 4'-kinase, encoded by BUA94_RS03140.
- H2O + UDP-2-N,3-O-bis[(3R)-3-hydroxytetradecanoyl]-α-D-glucosamine => 2 H+ + lipid X (E. coli) + UMP in the cytosol. UDP-2,3-diacylglucosamine diphosphatase, encoded by (BUA94_RS21810) or (BUA94_RS09800).

Subsystem: lipid IVA biosynthesis